# Cardiolipin Biosynthesis CL(20:2(11Z,14Z)/20:3(11Z,14Z,17Z)/14:0/16:1(9Z)) (SMP0248417)

Organism: Homo sapiens
Category: Metabolite Pathway / Metabolic

## Summary
Cardiolipin (CL) is an important component of the inner mitochondrial membrane where it constitutes about 20% of the total lipid composition. It is essential for the optimal function of numerous enzymes that are involved in mitochondrial energy metabolism (Wikipedia). Cardiolipin biosynthesis occurs mainly in the mitochondria, but there also exists an alternative synthesis route for CDP-diacylglycerol that takes place in the endoplasmic reticulum. This second route may supplement this pathway. All membrane-localized enzymes are coloured dark green in the image. First, dihydroxyacetone phosphate (or glycerone phosphate) from glycolysis is used by the cytosolic enzyme glycerol-3-phosphate dehydrogenase [NAD(+)] to synthesize sn-glycerol 3-phosphate. Second, the mitochondrial outer membrane enzyme glycerol-3-phosphate acyltransferase esterifies an acyl-group to the sn-1 position of sn-glycerol 3-phosphate to form 1-acyl-sn-glycerol 3-phosphate (lysophosphatidic acid or LPA). Third, the enzyme 1-acyl-sn-glycerol-3-phosphate acyltransferase converts LPA into phosphatidic acid (PA or 1,2-diacyl-sn-glycerol 3-phosphate) by esterifying an acyl-group to the sn-2 position of the glycerol backbone. PA is then transferred to the inner mitochondrial membrane to continue cardiolipin synthesis. Fourth, magnesium-dependent phosphatidate cytidylyltransferase catalyzes the conversion of PA into CDP-diacylglycerol. Fifth, CDP-diacylglycerol--glycerol-3-phosphate 3-phosphatidyltransferase synthesizes phosphatidylglycerophosphate (PGP). Sixth, phosphatidylglycerophosphatase and protein-tyrosine phosphatase dephosphorylates PGP to form phosphatidylglycerol (PG). Last, cardiolipin synthase catalyzes the synthesis of cardiolipin by transferring a phosphatidyl group from a second CDP-diacylglycerol to PG. It requires a divalent metal cation cofactor.

## Proteins
Glycerol-3-phosphate dehydrogenase [NAD(+)], cytoplasmic (GPD1, P21695); 1-Acyl-sn-glycerol-3-phosphate acyltransferase epsilon (AGPAT5, Q9NUQ2); Phosphatidate cytidylyltransferase 2 (CDS2, O95674); CDP-diacylglycerol--glycerol-3-phosphate 3-phosphatidyltransferase, mitochondrial (PGS1, Q32NB8); Phosphatidylglycerophosphatase and protein-tyrosine phosphatase 1 (PTPMT1, Q8WUK0); Cardiolipin synthase (CRLS1, Q9UJA2); Glycerol-3-phosphate acyltransferase

## Genes in the diagram
GPAM

## Metabolites
CDP-DG(14:0/16:1(9Z)); Coenzyme A; Cytidine monophosphate; Cytidine triphosphate; Dihydroxyacetone phosphate; Eicosadienoyl-CoA; Eicosatrienoyl-CoA; Glycerol 3-phosphate; Hydrogen Ion; LysoPA(20:2(11Z,14Z)/0:0); NAD; NADH; PG(16:0/16:0); Phosphate; Pyrophosphate; Water

## Reactions among these elements
1. Dihydroxyacetone phosphate + NADH => Glycerol 3-phosphate + NAD; catalysed by Glycerol-3-phosphate dehydrogenase [NAD(+)], cytoplasmic (GPD1)
2. Eicosadienoyl-CoA + Glycerol 3-phosphate => Coenzyme A + LysoPA(20:2(11Z,14Z)/0:0); catalysed by Glycerol-3-phosphate acyltransferase (GPAM)

## References
PMID 16678169, PMID 21173190, PMID 22409430, PMID 18238778, PMID 16460752, PMID 24549054, PMID 7772607, PMID 14702039, PMID 17974005